A KEGG organism pathway
Organism: Mucilaginibacter empetricola (Prokaryotes > Bacteria > Bacteroidota > Mucilaginibacter)
Genes are placed on KEGG's reference pathway by orthology. The organism may not use every step.
Only part of this genome's gene assignments is listed here.

Reactions:
Uroporphyrinogen III => Coproporphyrinogen III. Uroporphyrinogen III <=> Coproporphyrinogen III + 4 CO2 (R03197, EC 4.1.1.37). Catalysed by uroporphyrinogen decarboxylase: hemE (HDF24_01235).
Thiamin monophosphate => Thiamin diphosphate. ATP + Thiamin monophosphate <=> ADP + Thiamin diphosphate (R00617, EC 2.7.4.16). Catalysed by thiamine-monophosphate kinase: thiL (HDF24_04310).
L-Glutamine => Carbamoyl phosphate. 2 ATP + L-Glutamine + HCO3- + H2O <=> 2 ADP + Orthophosphate + L-Glutamate + Carbamoyl phosphate (R00575, EC 6.3.5.5). Catalysed by carbamoyl-phosphate synthase large subunit: carB (HDF24_00110); carbamoyl-phosphate synthase small subunit: carA (HDF24_10600).
Iminoaspartate => Quinolinate. Quinolinate + 2 H2O + Orthophosphate <=> Iminoaspartate + Glycerone phosphate (R04292, EC 2.5.1.72). Catalysed by quinolinate synthase: nadA (HDF24_04315).
UMP <=> UDP. ATP + UMP <=> ADP + UDP (R00158, EC 2.7.4.22). Catalysed by uridylate kinase: pyrH (HDF24_05580).
Enzyme N6-(dihydrolipoyl)lysine <=> Enzyme N6-(lipoyl)lysine. Enzyme N6-(dihydrolipoyl)lysine + NAD+ <=> Enzyme N6-(lipoyl)lysine + NADH + H+ (R07618, EC 1.8.1.4). Catalysed by dihydrolipoyl dehydrogenase: lpdA (HDF24_08265), lpdA (HDF24_20535).
L-Methionine => S-Adenosyl-L-methionine. Orthophosphate + Diphosphate + S-Adenosyl-L-methionine <=> ATP + L-Methionine + H2O (R00177, EC 2.5.1.6). Catalysed by S-adenosylmethionine synthetase: metK (HDF24_09300).

The pathway described above: Biosynthesis of cofactors - Mucilaginibacter empetricola
KEGG pathway memp01240
Class: Pathway map
